m9-EX_fru_e:10.0-deletion_crpContext_Model (extrevaro/e-merlin): Pyruvate metabolism
Organism: Escherichia coli str. K-12 substr. MG1655
9 reactions and 38 genes.
The model file names no subsystems; reactions are grouped by the subsystem or pathway that their identifiers have in BiGG, VMH, KEGG or MetaCyc, so a group may be only a fragment of its pathway.

- Acetate + ATP C10H12N5O13P3 ⇌ Acetyl phosphate + ADP C10H12N5O10P2 in the cytosol. Acetate kinase (EC 2.7.2.1, 2.7.2.15), encoded by purT or ackA or tdcD.
- Acetyl-CoA + Phosphate ⇌ Acetyl phosphate + CoA in the cytosol. Phosphotransacetylase (EC 2.3.1.8), encoded by pta or eutD.
- Ethanol + NAD+ ⇌ Acetaldehyde + H+ + NADH in the cytosol. Alcohol dehydrogenase (ethanol) (EC 1.1.1.1, 1.1.1.71), encoded by frmA or adhE or adhP.
- Acetaldehyde + CoA + NAD+ ⇌ Acetyl-CoA + H+ + NADH in the cytosol. Acetaldehyde dehydrogenase (acetylating) (EC 1.2.1.10), encoded by mhpF or adhE.
- CoA + 2 Flavodoxin semi oxidized + Pyruvate ⇌ Acetyl-CoA + CO2 + 2 Flavodoxin reduced + H+ in the cytosol. Pyruvate synthase, encoded by (fldA and ydbK) or (ydbK and fldB).
- D-Lactate + NAD+ ⇌ H+ + NADH + Pyruvate in the cytosol. D-lactate dehydrogenase (EC 1.1.1.28), encoded by ldhA or dld.
- CoA + Pyruvate → Acetyl-CoA + Formate in the cytosol. Pyruvate formate lyase (EC 2.3.1.54), encoded by (pflA and pflB) or (pflA and tdcE) or (pflD and pflC) or (pflA and pflB and grcA).
- Formate + H+ → CO2 + Hydrogen in the cytosol. Formate-hydrogen lyase, encoded by (hycG and hycF and hycE and hycD and hycC and hycB and fdhF) or (hyfA and hyfB and hyfC and hyfD and hyfE and hyfF and hyfG and hyfH and hyfI and hyfJ and fdhF). Closed in the default model.
- H+ + Oxaloacetate → CO2 + Pyruvate in the cytosol. Oxaloacetate decarboxylase (EC 1.1.1.38, 1.1.1.40, 4.1.1.3), encoded by eda.